Reactions with no subsystem in Streptococcus pneumoniae (strain Hungary19A-6) (part 1 of 4)
Subsystem of Path2Models BMID000000140429, a genome-scale metabolic model of Streptococcus pneumoniae (strain Hungary19A-6). It holds 535 reactions and 319 genes.

reaction | equation | compartment | EC | gene rule | PMID
MNXR15065_i: R02508 | H(+) + succinate(2-) + cystathionine <=> L-cysteine zwitterion + O-succinyl-L-homoserinate(1-) | intracellular | 2.5.1.48 | SPH_1637 | -
MNXR15807_i: O3-acetyl-L-serine:thiosulfate 2-amino-2-carboxyethyltransferase (reducing, L-cysteine-forming) | H(+) + thioredoxin + trioxidosulfanidosulfate(1-) + O-acetyl-L-serine zwitterion <=> thioredoxin disulfide + acetate + L-cysteine zwitterion + HSO(3)(-) | intracellular | 2.5.1.47, 2.5.1.49, 4.2.99.8 | SPH_2408 | -
MNXR62346_i | H2O + peptidoglycan <=> H(+) + a deacetylated peptidoglycan + acetate | intracellular | 3.5.1.104 | MetaCyc_GHY0_1565_MONOMER | -
MNXR62394_i | H2O + pyruvate + L-glutamine residue <=> CO(2) + an ubiquinol + acetate | intracellular | 1.2.5.1 | MetaCyc_GHY0_798_MONOMER | -
MNXR63900_i | L-glutamine residue + sn-glycerol 3-phosphate(2-) <=> an ubiquinol + glycerone phosphate | intracellular | 1.1.5.3 | MetaCyc_GHY0_2343_MONOMER | -
MNXR63948_i | (S)-dihydroorotate + L-glutamine residue <=> an ubiquinol + orotate | intracellular | 1.3.5.2, 1.3.99.11 | MetaCyc_GHY0_1046_MONOMER | -
MNXR61961_i | beta-D-glucose + L-glutamine residue <=> an ubiquinol + D-glucono-1,5-lactone | intracellular | 1.1.5.2 | - | -
MNXR62271_i | ethanol + L-glutamine residue <=> an ubiquinol + acetaldehyde | intracellular | 1.1.5.5 | MetaCyc_GHY0_1938_MONOMER or MetaCyc_GHY0_2174_MONOMER | -
MNXR8202_i: fluoroacetaldehyde:L-threonine aldehydetransferase | 4-fluoro-L-threonine zwitterion + acetaldehyde <=> L-threonine zwitterion + fluoroacetaldehyde | intracellular | 2.2.1.8 | - | -
MNXR8037_i: fluoroacetaldehyde:NAD+ oxidoreductase | H2O + fluoroacetaldehyde + NAD(+) <=> 2 H(+) + NADH(2-) + fluoroacetate | intracellular | 1.2.1.69 | - | -
MNXR4132_i: pyruvate:NAD+ 2-oxidoreductase (CoA-acetylating) | CoA + pyruvate + NAD(+) <=> NADH(2-) + CO(2) + acetyl-CoA(4-) | intracellular | 1.2.1.-, 1.2.1.51, 1.2.4.1, 1.8.1.4, 2.3.1.12 | SPH_0369 or SPH_0569 or MetaCyc_GHY0_1669_MONOMER | -
MNXR48676_i: Acetyl-CoA:carbon-dioxide ligase (ADP-forming) | acetyl-CoA(4-) + Carboxybiotin-carboxyl-carrier protein <=> malonyl-CoA(5-) + Holo-[carboxylase] | intracellular | 6.4.1.2 | SPH_0532 or SPH_0534 or SPH_0535 or SPH_0536 | -
MNXR48675_i: biotin-carboxyl-carrier-protein:carbon-dioxide ligase (ADP-forming) | ATP + bicarbonate + Holo-[carboxylase] <=> Carboxybiotin-carboxyl-carrier protein + ADP + phosphate | intracellular | 6.3.4.14 | SPH_0534 or SPH_0532 or SPH_0535 or SPH_0536 | -
MNXR19372_i | CoA + a ribosomal protein-N-acetyl-L-alanine <=> acetyl-CoA(4-) + a ribosomal protein-L-alanine | intracellular | 2.3.1.128 | MetaCyc_GHY0_240_MONOMER | -
MNXR61851_i | CoA + acetoacetyl-CoA <=> 2 acetyl-CoA(4-) | intracellular | 2.3.1.9 | - | -
MNXR63000_i | H(+) + CoA + H2O + N-acetylglutaminylglutamine <=> acetyl-CoA(4-) + 2 L-glutamine zwitterion | intracellular | - | - | -
MNXR63950_i | CoA + 3-oxo-5,6-dehydrosuberyl-CoA <=> acetyl-CoA(4-) + 2,3-dehydroadipyl-CoA | intracellular | 2.3.1.16, 2.3.1.n11 | - | -
MNXR63951_i | H2O + 2,3-dehydroadipyl-CoA <=> 3-hydroxyadipyl-CoA | intracellular | 4.2.1.17 | MetaCyc_GHY0_514_MONOMER | -
MNXR63213_i | CoA + 3-oxoadipyl-CoA(5-) <=> acetyl-CoA(4-) + succinyl-CoA | intracellular | 2.3.1.174 | - | -
MNXR61980_i | CoA + O-succinyl-L-homoserinate(1-) <=> L-homoserine zwitterion + succinyl-CoA | intracellular | 2.3.1.46 | MetaCyc_GHY0_1659_MONOMER | -
MNXR8067_i: Acetyl-CoA:kanamycin-B N6'-acetyltransferase | H(+) + CoA + N(6')-acetylkanamycin B(4+) <=> acetyl-CoA(4-) + kanamycin B(5+) | intracellular | 2.3.1.82 | MetaCyc_GHY0_1130_MONOMER | -
MNXR62028_i | CoA + 2-methylacetoacetyl-CoA(4-) <=> acetyl-CoA(4-) + propanoyl-CoA | intracellular | 2.3.1.9 | - | -
MNXR62331_i | H(+) + NADH(2-) + bicarbonate + propanoyl-CoA <=> CoA + H2O + NAD(+) + (S)-methylmalonate semialdehyde | intracellular | 1.2.1.27 | MetaCyc_GHY0_1191_MONOMER | -
RXN-14056 | (R)-methylmalonate-semialdehyde <=> (S)-methylmalonate semialdehyde | intracellular | - | - | -
MNXR5662_i: RXN-13158.c | NAD(+) + (2R,3S)-3-isopropylmalate(2-) <=> NADH(2-) + CO(2) + 4-methyl-2-oxopentanoate | intracellular | 1.1.1.85 | SPH_1373 or MetaCyc_GHY0_1345_MONOMER | -
MNXR22886_i | H(+) + 3-methyl-2-oxobutanoate <=> CO(2) + isobutyraldehyde | intracellular | 4.1.1.72 | MetaCyc_GHY0_541_MONOMER | -
MNXR22890_i | H(+) + NADH(2-) + isobutyraldehyde <=> isobutanol + NAD(+) | intracellular | 1.1.1.1 | MetaCyc_GHY0_1938_MONOMER or MetaCyc_GHY0_2174_MONOMER or MetaCyc_GHY0_394_MONOMER or MetaCyc_GHY0_2143_MONOMER | -
MNXR56309_i: NADH:acceptor oxidoreductase | H(+) + NADH(2-) + an oxidized electron acceptor <=> AH2 + NAD(+) | intracellular | 1.6.99.3, 1.6.99.5 | MetaCyc_GHY0_1556_MONOMER | -
MNXR63289_i | H(+) + 2-acetyllactate + an oxidized electron acceptor <=> CO(2) + butane-2,3-dione + AH2 | intracellular | - | - | -
MNXR57578_i | 2 H(+) + 2-iminoacetate + 5'-deoxyadenosine + L-methionine zwitterion + 4-methylphenol + an oxidized electron acceptor <=> S-adenosyl-L-methionine + AH2 + L-tyrosine zwitterion | intracellular | 4.1.99.19 | - | -
MNXR59168_i: S-adenosyl-L-methionine:tRNA 5-methylaminomethyl-2-thiouridine methyltransferase | H(+) + S-adenosyl-L-homocysteine + tRNA containing 5-methylaminomethyl-2-thiouridylate <=> S-adenosyl-L-methionine + a tRNA containing 5-aminomethyl-2-thiouridine | intracellular | 2.1.1.61 | MetaCyc_GHY0_231_MONOMER | -
MNXR24277_i | S-adenosyl-L-homocysteine + a methylated ribosomal protein L11 <=> S-adenosyl-L-methionine + a non-methylated ribosomal protein L11 | intracellular | - | MetaCyc_GHY0_1866_MONOMER | -
MNXR24120_i | 2 H(+) + an epoxyqueuosine34 in tRNA + adenine + L-methionine zwitterion <=> a 7-aminomethyl-7-deazaguanosine34 in tRNA + S-adenosyl-L-methionine | intracellular | 2.4.99.17 | MetaCyc_GHY0_1519_MONOMER | -
MNXR63854_i | 7-ammoniomethyl-7-deazaguanine + a guanine34 in tRNA <=> a 7-aminomethyl-7-deazaguanosine34 in tRNA + guanine | intracellular | 2.4.2.29 | MetaCyc_GHY0_2177_MONOMER | -
MNXR24172_i | H2O + guanosine <=> aldehydo-D-ribose + guanine | intracellular | 3.2.2.1 | - | -
MNXR5507_i | H2O + cytidine <=> aldehydo-D-ribose + cytosine | intracellular | 3.2.2.- | - | -
MNXR6175_i | H2O + uridine <=> uracil + aldehydo-D-ribose | intracellular | 3.2.2.3 | - | -
MNXR22786_i | H(+) + ribose-1-arsenate + dihydrolipoate <=> lipoate + aldehydo-D-ribose + arsenite(1-) | intracellular | - | MetaCyc_GHY0_1549_MONOMER | -
MNXR24255_i | beta-D-ribose <=> aldehydo-D-ribose | intracellular | - | - | -
MNXR20082_i | H2O + adenosine <=> adenine + aldehydo-D-ribose | intracellular | 3.2.2.7 | - | -
MNXR21667_i | 5'-chloro-5'-deoxyadenosine + phosphate <=> 5-chloro-5-deoxyribose 1-phosphate + adenine | intracellular | 2.4.2.1 | MetaCyc_GHY0_909_MONOMER or MetaCyc_GHY0_914_MONOMER | -
MNXR21687_i | 5'-deoxy-5'-fluoroadenosine + phosphate <=> 5-fluoro-5-deoxy-D-ribose-1-phosphate + adenine | intracellular | 2.4.2.1 | MetaCyc_GHY0_909_MONOMER or MetaCyc_GHY0_914_MONOMER | -
MNXR21688_i | 5-fluoro-5-deoxy-D-ribose-1-phosphate <=> 5-fluoro-5-deoxy-d-ribulose-1-phosphate | intracellular | 5.3.1.- | - | -
MNXR21689_i | fluoroacetaldehyde + glycerone phosphate <=> 5-fluoro-5-deoxy-d-ribulose-1-phosphate | intracellular | - | - | -
MNXR24028_i | H2O + arsenite(1-) + an oxidized glutaredoxin <=> a reduced glutaredoxin + arsenate(2-) | intracellular | 1.20.4.1 | MetaCyc_GHY0_1549_MONOMER | -
MNXR20655_i | 2 glutathione + an oxidized glutaredoxin <=> glutathione disulfide(2-) + a reduced glutaredoxin | intracellular | 1.8.4.- | - | -
MNXR37677_i | purine ribonucleoside + arsenate(2-) <=> ribose-1-arsenate + purine nucleobase | intracellular | 2.4.2.1 | MetaCyc_GHY0_909_MONOMER or MetaCyc_GHY0_914_MONOMER | -
RXN-14029 | a purine 2'-deoxyribonucleoside: + phosphate <=> purine nucleobase + 2-deoxy-alpha-D-ribose 1-phosphate(2-) | intracellular | - | MetaCyc_GHY0_909_MONOMER or MetaCyc_GHY0_914_MONOMER | -
MNXR37237_i | purine ribonucleoside + phosphate <=> alpha-D-ribose 1-phosphate(2-) + purine nucleobase | intracellular | 2.4.2.1 | MetaCyc_GHY0_909_MONOMER or MetaCyc_GHY0_914_MONOMER | -
MNXR62083_i | H(+) + pyrimidine nucleoside + phosphate <=> alpha-D-ribose 1-phosphate(2-) + pyrimidine nucleobase | intracellular | 2.4.2.2 | MetaCyc_GHY0_921_MONOMER | -
MNXR24137_i | uracil + an AP(apurinic or apyrimidinic) site created by glycosylic bond cleavage <=> a DNA with uracil | intracellular | 3.2.2.27 | MetaCyc_GHY0_703_MONOMER or MetaCyc_GHY0_1257_MONOMER | -
MNXR62085_i | H(+) + queuine + a guanine34 in tRNA <=> guanine + queuosine at position 34 of a tRNA | intracellular | 2.4.2.29 | MetaCyc_GHY0_2177_MONOMER | -
MNXR49556_i | an epoxyqueuosine34 in tRNA <=> queuosine at position 34 of a tRNA | intracellular | - | - | -
MNXR49040_i | H(+) + biotin + 2 5'-deoxyadenosine + 2 L-methionine zwitterion + an unsulfurated sulfur acceptor <=> dethiobiotin(1-) + 2 S-adenosyl-L-methionine + S-sulfanyl-[acceptor] | intracellular | 2.8.1.6 | MetaCyc_GHY0_862_MONOMER | -
MNXR49618_i | an L-cysteine desulfurase + S-sulfanyl-[acceptor] <=> an [L-cysteine desulfurase]-S-sulfanyl-L-cysteine + a sulfur acceptor | intracellular | - | MetaCyc_GHY0_966_MONOMER or MetaCyc_GHY0_952_MONOMER or MetaCyc_GHY0_1164_MONOMER | -
MNXR24160_i | L-cysteine zwitterion + an L-cysteine desulfurase <=> L-alanine zwitterion + an [L-cysteine desulfurase]-S-sulfanyl-L-cysteine | intracellular | 2.8.1.7 | MetaCyc_GHY0_966_MONOMER or MetaCyc_GHY0_952_MONOMER or MetaCyc_GHY0_1164_MONOMER | -
MNXR62633_i | H(+) + L-cysteine zwitterion + a sulfur acceptor <=> L-alanine zwitterion + S-sulfanyl-[acceptor] | intracellular | 2.8.1.7 | MetaCyc_GHY0_966_MONOMER or MetaCyc_GHY0_952_MONOMER or MetaCyc_GHY0_1164_MONOMER | -
MNXR49832_i | L-cysteine zwitterion + a [ThiI sulfur-carrier protein]-L-cysteine <=> a [ThiI sulfur-carrier protein]-S-sulfanylcysteine + L-alanine zwitterion | intracellular | 2.8.1.7 | MetaCyc_GHY0_966_MONOMER or MetaCyc_GHY0_952_MONOMER or MetaCyc_GHY0_1164_MONOMER | -
MNXR24016_i | a ThiI sulfur-carrier protein + AMP + a thiocarboxy-adenylated-[ThiS-Protein] <=> a [ThiI sulfur-carrier protein]-S-sulfanylcysteine + a carboxy-adenylated-[ThiS sulfur-carrier protein] | intracellular | - | - | -
MNXR24017_i | diphosphate(3-) + a carboxy-adenylated-[ThiS sulfur-carrier protein] <=> a ThiS sulfur-carrier protein + ATP | intracellular | 2.7.7.73 | - | -
MNXR24802_i | 2-iminoacetate + 1-deoxy-D-xylulose 5-phosphate(2-) + a thiocarboxy-adenylated-[ThiS-Protein] <=> a ThiS sulfur-carrier protein + 2 H2O + (R,Z)- 2-(2-carboxy-4-methylthiazol-5(2H)-ylidene)ethyl phosphate | intracellular | 2.8.1.10 | - | -
MNXR62641_i | 2 H(+) + 2-Methyl-4-amino-5-hydroxymethylpyrimidine diphosphate + (R,Z)- 2-(2-carboxy-4-methylthiazol-5(2H)-ylidene)ethyl phosphate <=> diphosphate(3-) + CO(2) + thiamine(1+) monophosphate(2-) | intracellular | 2.5.1.3 | MetaCyc_GHY0_786_MONOMER or MetaCyc_GHY0_793_MONOMER | -
MNXR62640_i | 2 H(+) + 2-Methyl-4-amino-5-hydroxymethylpyrimidine diphosphate + 2-(2-carboxy-4-methylthiazol-5-yl)ethyl phosphate <=> diphosphate(3-) + CO(2) + thiamine(1+) monophosphate(2-) | intracellular | 2.5.1.3 | MetaCyc_GHY0_786_MONOMER or MetaCyc_GHY0_793_MONOMER | -
MNXR63219_i | H(+) + a 2(R)-hydroperoxy fatty acid <=> CO(2) + H2O + fatty aldehyde | intracellular | - | - | -
MNXR20554_i | (S)-3-methyl-2-oxovalerate + an [apo BCAA dehydrogenase E2 protein] N6-lipoyl-L-lysine <=> [lipoamide acyltransferase] N6-S-[2-methylbutanoyl]dihydrolipoyl-L-lysine + CO(2) | intracellular | 1.2.4.4 | - | -
MNXR37192_i | 2-methylbutanoyl-CoA + an [apo BCAA dehydrogenase E2 protein] N6-dihydrolipoyl-L-lysine <=> [lipoamide acyltransferase] N6-S-[2-methylbutanoyl]dihydrolipoyl-L-lysine + CoA | intracellular | 2.3.1.168 | - | -
MNXR32040_i: (S)-3-methyl-2-oxopentanoate:NAD+ 2-oxidoreductase (CoA-methylbutanoylating) | CoA + (S)-3-methyl-2-oxovalerate + NAD(+) <=> NADH(2-) + CO(2) + 2-methylbutanoyl-CoA | intracellular | 1.2.1.-, 1.2.1.25 | MetaCyc_GHY0_863_MONOMER | -
MNXR36760_i | an oxidized electron-transfer flavoprotein + 2-methylbutanoyl-CoA <=> a reduced electron-transfer flavoprotein + 2-methylbut-2-enoyl-CoA | intracellular | 1.3.8.5 | - | -
MNXR20180_i | crotonoyl-CoA(4-) + a reduced electron-transfer flavoprotein <=> an oxidized electron-transfer flavoprotein + butanoyl-CoA | intracellular | 1.3.8.1 | - | -
MNXR61623_i | acetoacetate + butanoyl-CoA <=> butyrate + acetoacetyl-CoA | intracellular | 2.8.3.9 | - | -
MNXR61984_i | H2O + acetyl-CoA(4-) + acetoacetyl-CoA <=> H(+) + CoA + (3S)-3-hydroxy-3-methylglutaryl-CoA(5-) | intracellular | 2.3.3.10 | MetaCyc_GHY0_1804_MONOMER | -
MNXR10776_i | H(+) + butyrate + 1,2-dibutyrin <=> tributyrin + H2O | intracellular | 3.1.1.13, 3.1.1.2, 3.1.1.3 | - | -
MNXR64201_i | H2O + 2-methylbut-2-enoyl-CoA <=> 2-methyl-3-hydroxybutyryl-CoA | intracellular | 4.2.1.17 | MetaCyc_GHY0_514_MONOMER | -
MNXR61443_i | H(+) + NADH(2-) + 2-methylacetoacetyl-CoA(4-) <=> 2-methyl-3-hydroxybutyryl-CoA + NAD(+) | intracellular | 1.1.1.178 | MetaCyc_GHY0_520_MONOMER | -
MNXR5375_i | H(+) + NADH(2-) + D-xylulose <=> xylitol + NAD(+) | intracellular | 1.1.1.9 | MetaCyc_GHY0_1358_MONOMER | -
MNXR26379_i | 2 H(+) + NADH(2-) + urate <=> 9H-xanthine + H2O + NAD(+) | intracellular | 1.17.1.4 | - | -
MNXR22908_i | H(+) + NADH(2-) + 2-methylbutanal <=> 2-methylbutan-1-ol + NAD(+) | intracellular | 1.1.1.1 | MetaCyc_GHY0_1938_MONOMER or MetaCyc_GHY0_2174_MONOMER or MetaCyc_GHY0_394_MONOMER or MetaCyc_GHY0_2143_MONOMER | -
MNXR23378_i | H(+) + NADH(2-) + a [glycine-cleavage complex H protein] N6-lipoyl-L-lysine <=> a [glycine-cleavage complex H protein] N6-dihydrolipoyl-L-lysine + NAD(+) | intracellular | 1.8.1.4 | MetaCyc_GHY0_810_MONOMER | -
MNXR20390_i | a [glycine-cleavage complex H protein] N6-aminomethyldihydrolipoyl-L-lysine + (6S)-5,6,7,8-tetrahydrofolate <=> a [glycine-cleavage complex H protein] N6-dihydrolipoyl-L-lysine + NH4(+) + (6R)-5,10-methylenetetrahydrofolate | intracellular | 2.1.2.10 | - | -
MNXR18591_i: R09093 | (6R)-5,10-methylenetetrahydrofolate + H2O <=> formaldehyde + (6S)-5,6,7,8-tetrahydrofolate | intracellular | - | - | -
MNXR62026_i | (6S)-5,6,7,8-tetrahydrofolate + N-formylmethionyl-tRNA(fMet) <=> 10-formyltetrahydrofolate(2-) + L-methionyl-tRNA(fMet) | intracellular | 2.1.2.9 | MetaCyc_GHY0_1812_MONOMER | -
MNXR14767_i: Cystathionine L-homocysteine-lyase (deaminating) | H2O + cystathionine <=> homocysteine zwitterion + NH4(+) + pyruvate | intracellular | 4.4.1.8 | SPH_1636 | -
MNXR57584_i: pyridoxal 5'-phosphate synthase (glutamine hydrolyzing) | H(+) + pyridoxal 5'-phosphate + 4 H2O + phosphate <=> NH4(+) + D-glyceraldehyde 3-phosphate + D-ribose 5-phosphate | intracellular | 4.3.3.6 | MetaCyc_GHY0_1555_MONOMER | -
MNXR59040_i: pyridoxal 5'-phosphate synthase (glutamine hydrolyzing) | H(+) + pyridoxal 5'-phosphate + 3 H2O + L-glutamate + phosphate <=> L-glutamine zwitterion + D-glyceraldehyde 3-phosphate + D-ribose 5-phosphate | intracellular | 4.3.3.6 | MetaCyc_GHY0_1555_MONOMER | -
MNXR37937_i | glycerone + D-glyceraldehyde 3-phosphate <=> beta-D-fructofuranose 6-phosphate(2-) | intracellular | 4.1.2.- | MetaCyc_GHY0_363_MONOMER | -
MNXR37936_i | beta-D-fructofuranose 6-phosphate(2-) <=> D-allulose-6-phosphate | intracellular | 5.1.3.- | MetaCyc_GHY0_1699_MONOMER | -
MNXR24157_i | D-allose-6-phosphate <=> D-allulose-6-phosphate | intracellular | 5.3.1.- | MetaCyc_GHY0_1284_MONOMER | -
MNXR37417_i | H(+) + ADP + beta-D-fructofuranose 6-phosphate(2-) <=> keto-D-fructose + ATP | intracellular | 2.7.1.4 | MetaCyc_GHY0_1798_MONOMER | -
MNXR61950_i | H2O + a [protein]-L-histidine + D-fructofuranose 1-phosphate(2-) <=> keto-D-fructose + 3'-phospho-L-histidine | intracellular | 2.7.1.69 | MetaCyc_GHY0_427_MONOMER or MetaCyc_GHY0_495_MONOMER or MetaCyc_GHY0_580_MONOMER or MetaCyc_GHY0_839_MONOMER or MetaCyc_GHY0_1799_MONOMER or MetaCyc_GHY0_1894_MONOMER or MetaCyc_GHY0_1967_MONOMER or MetaCyc_GHY0_2141_MONOMER or MetaCyc_GHY0_2154_MONOMER | -
MNXR62005_i | 3'-phospho-L-histidine + alpha-lactose <=> lactose 6-phosphate + a [protein]-L-histidine | intracellular | 2.7.1.69 | MetaCyc_GHY0_427_MONOMER or MetaCyc_GHY0_495_MONOMER or MetaCyc_GHY0_580_MONOMER or MetaCyc_GHY0_839_MONOMER or MetaCyc_GHY0_1799_MONOMER or MetaCyc_GHY0_1894_MONOMER or MetaCyc_GHY0_1967_MONOMER or MetaCyc_GHY0_2141_MONOMER or MetaCyc_GHY0_2154_MONOMER | -
MNXR19579_i | H(+) + a protein N-phospho-L-histidine + ADP <=> ATP + a [protein]-L-histidine | intracellular | 2.7.13.3 | MetaCyc_GHY0_183_MONOMER or MetaCyc_GHY0_487_MONOMER or MetaCyc_GHY0_623_MONOMER or MetaCyc_GHY0_685_MONOMER or MetaCyc_GHY0_742_MONOMER or MetaCyc_GHY0_1712_MONOMER or MetaCyc_GHY0_2109_MONOMER or MetaCyc_GHY0_2233_MONOMER or MetaCyc_GHY0_2353_MONOMER or MetaCyc_GHY0_881_MONOMER or MetaCyc_GHY0_1313_MONOMER | -
MNXR61610_i | sucrose + 3'-phospho-L-histidine <=> a [protein]-L-histidine + sugar phosphate | intracellular | 2.7.1.69 | MetaCyc_GHY0_168_MONOMER or MetaCyc_GHY0_425_MONOMER or MetaCyc_GHY0_428_MONOMER or MetaCyc_GHY0_429_MONOMER or MetaCyc_GHY0_663_MONOMER or MetaCyc_GHY0_725_MONOMER or MetaCyc_GHY0_727_MONOMER or MetaCyc_GHY0_2319_MONOMER or MetaCyc_GHY0_427_MONOMER or MetaCyc_GHY0_495_MONOMER or MetaCyc_GHY0_580_MONOMER or MetaCyc_GHY0_839_MONOMER or MetaCyc_GHY0_1799_MONOMER or MetaCyc_GHY0_1894_MONOMER or MetaCyc_GHY0_1967_MONOMER or MetaCyc_GHY0_2141_MONOMER or MetaCyc_GHY0_2154_MONOMER | -
MNXR61613_i | pyruvate + 3'-phospho-L-histidine <=> a [protein]-L-histidine + phosphoenolpyruvate | intracellular | 2.7.3.9 | MetaCyc_GHY0_1271_MONOMER | -
MNXR1539_i: Phosphoenolpyruvate:glycerone phosphotransferase | pyruvate + glycerone phosphate <=> glycerone + phosphoenolpyruvate | intracellular | 2.7.1.121 | MetaCyc_GHY0_540_MONOMER or MetaCyc_GHY0_1265_MONOMER or MetaCyc_GHY0_1266_MONOMER | -
MNXR6776_i | oxaloacetate + phosphate <=> bicarbonate + phosphoenolpyruvate | intracellular | 4.1.1.31 | MetaCyc_GHY0_1136_MONOMER | -
MNXR1067_i: R07641 | 2 H(+) + carbamoyl phosphate(2-) + 2 ADP + phosphate <=> NH4(+) + 2 ATP + bicarbonate | intracellular | 6.3.4.16, 6.3.5.5 | MetaCyc_GHY0_971_MONOMER or MetaCyc_GHY0_1363_MONOMER or MetaCyc_GHY0_1364_MONOMER | -
MNXR61852_i | H(+) + ADP + phosphate + malonyl-CoA <=> acetyl-CoA(4-) + ATP + bicarbonate | intracellular | 6.4.1.2 | MetaCyc_GHY0_522_MONOMER or MetaCyc_GHY0_524_MONOMER or MetaCyc_GHY0_525_MONOMER or MetaCyc_GHY0_526_MONOMER | -
MNXR20175_i | H(+) + a carboxylated-biotinylated [BCCP dimer] + ADP + phosphate <=> ATP + bicarbonate + a biotinylated [BCCP dimer] | intracellular | 6.3.4.14 | - | -
MNXR63875_i | a biotinylated [BCCP dimer] + malonyl-CoA <=> a carboxylated-biotinylated [BCCP dimer] + acetyl-CoA(4-) | intracellular | 6.4.1.2 | MetaCyc_GHY0_524_MONOMER or MetaCyc_GHY0_525_MONOMER or MetaCyc_GHY0_526_MONOMER | -
MNXR7792_i: Acetyl-CoA:chloramphenicol O3-acetyltransferase | CoA + chloramphenicol 3-acetate <=> acetyl-CoA(4-) + chloramphenicol | intracellular | 2.3.1.28 | MetaCyc_GHY0_1242_MONOMER | -
MNXR24111_i | CoA + a [pyruvate dehydrogenase E2 protein] N6-S-acetyldihydrolipoyl-L-lysine <=> a [pyruvate dehydrogenase E2 protein] N6-dihydrolipoyl-L-lysine + acetyl-CoA(4-) | intracellular | 2.3.1.12 | - | -
MNXR24110_i | H(+) + NADH(2-) + a [pyruvate dehydrogenase E2 protein] N6-lipoyl-L-lysine <=> a [pyruvate dehydrogenase E2 protein] N6-dihydrolipoyl-L-lysine + NAD(+) | intracellular | 1.8.1.4 | - | -
MNXR61473_i | H(+) + NADH(2-) + a [lipoyl-carrier protein] N6-lipoyl-L-lysine <=> a [lipoyl-carrier protein] N6-dihydrolipoyl-L-lysine + NAD(+) | intracellular | 1.8.1.4 | MetaCyc_GHY0_810_MONOMER | -
MNXR22918_i | H(+) + NADH(2-) + an [apo BCAA dehydrogenase E2 protein] N6-lipoyl-L-lysine <=> an [apo BCAA dehydrogenase E2 protein] N6-dihydrolipoyl-L-lysine + NAD(+) | intracellular | 1.8.1.4 | - | -
MNXR19382_i | isobutyryl-CoA + an [apo BCAA dehydrogenase E2 protein] N6-dihydrolipoyl-L-lysine <=> an [apo BCAA dehydrogenase E2 protein] N6-S-[2-methylpropanoyl]dihydrolipoyl-L-lysine + CoA | intracellular | 2.3.1.168 | - | -
MNXR61463_i | H(+) + 3-methyl-2-oxobutanoate + an [apo BCAA dehydrogenase E2 protein] N6-lipoyl-L-lysine <=> an [apo BCAA dehydrogenase E2 protein] N6-S-[2-methylpropanoyl]dihydrolipoyl-L-lysine + CO(2) | intracellular | 1.2.4.4 | - | -
MNXR24112_i | H(+) + pyruvate + a [pyruvate dehydrogenase E2 protein] N6-lipoyl-L-lysine <=> CO(2) + a [pyruvate dehydrogenase E2 protein] N6-S-acetyldihydrolipoyl-L-lysine | intracellular | 1.2.4.1 | - | -
MNXR62612_i | Thiamine diphosphate + a [pyruvate dehydrogenase E2 protein] N6-S-acetyldihydrolipoyl-L-lysine <=> a [pyruvate dehydrogenase E2 protein] N6-lipoyl-L-lysine + 2-Hydroxyethyl-ThPP | intracellular | - | - | -
MNXR56370_i: 2-Acetolactate pyruvate-lyase (carboxylating) | pyruvate + 2-Hydroxyethyl-ThPP <=> H(+) + 2-acetyllactate + Thiamine diphosphate | intracellular | 2.2.1.6 | SPH_0551 or SPH_0552 | -
MNXR57101_i | H(+) + AMP + Thiamine diphosphate <=> ATP + thiamine(1+) | intracellular | 2.7.6.2 | MetaCyc_GHY0_2088_MONOMER | -
MNXR5047_i | H2O + thiamine(1+) monophosphate(2-) <=> thiamine(1+) + phosphate | intracellular | 3.1.3.2 | MetaCyc_GHY0_2145_MONOMER | -
MNXR3069_i | D-threo-isocitrate(3-) + NADP(+) <=> CO(2) + 2-oxoglutarate + NADPH | intracellular | 1.1.1.42 | MetaCyc_GHY0_1345_MONOMER | -
MNXR61606_i | 2-oxoglutarate + aromatic amino acid <=> L-glutamate + an aromatic oxo-acid | intracellular | 2.6.1.57 | MetaCyc_GHY0_133_MONOMER | -
MNXR37110_i | ATP + an N10-formyl-tetrahydrofolate + L-glutamate <=> ADP + an N10-formyl-tetrahydrofolate + phosphate | intracellular | 6.3.2.17 | - | -
MNXR22734_i | ADP + an N10-formyl-tetrahydrofolate + phosphate <=> a tetrahydrofolate-glutamate + ATP + formate | intracellular | 6.3.4.3 | MetaCyc_GHY0_1317_MONOMER | -
MNXR2552_i: glycinamide ribonucleotide transformylase | H(+) + N(2)-formyl-N(1)-(5-phospho-D-ribosyl)glycinamide(2-) + ADP + phosphate <=> ATP + formate + N(1)-(5-phospho-D-ribosyl)glycinamide(1-) | intracellular | 2.1.2.- | MetaCyc_GHY0_159_MONOMER | -
MNXR55423_i: R09094 | H(+) + formate <=> CO(2) + H2 | intracellular | - | - | -
MNXR37884_i | CO(2) + a 3-oxo-myristoyl-[acp] + holo-[acyl-carrier protein] <=> a dodecanoyl-[acp] + a malonyl-[acp] | intracellular | 2.3.1.41 | MetaCyc_GHY0_521_MONOMER | -
MNXR37881_i | CO(2) + a 3-oxo-octanoyl-[acp] + holo-[acyl-carrier protein] <=> a malonyl-[acp] + a hexanoyl-[acp] | intracellular | 2.3.1.41 | MetaCyc_GHY0_521_MONOMER | -
MNXR24531_i | CoA + CO(2) + a 3-oxo-behenoyl-[acp] <=> icosanoyl-CoA(4-) + a malonyl-[acp] | intracellular | 2.3.1.41 | MetaCyc_GHY0_516_MONOMER or MetaCyc_GHY0_521_MONOMER | -
MNXR37882_i | CO(2) + a 3-oxo-decanoyl-[acp] + holo-[acyl-carrier protein] <=> an octanoyl-[acp] + a malonyl-[acp] | intracellular | 2.3.1.41 | MetaCyc_GHY0_521_MONOMER | -
MNXR63794_i | H(+) + an octanoyl-[acp] + malonyl-CoA <=> CoA + CO(2) + a 3-oxo-decanoyl-[acp] | intracellular | 2.3.1.41 | MetaCyc_GHY0_521_MONOMER | -
MNXR23871_i | H(+) + NADPH + a 3-oxo-decanoyl-[acp] <=> NADP(+) + an (R)-3-hydroxydecanoyl-[acp] | intracellular | 1.1.1.100 | - | -
MNXR20342_i | H2O + a trans-Δ2-decenoyl-[acp] <=> an (R)-3-hydroxydecanoyl-[acp] | intracellular | 4.2.1.59 | - | -
MNXR1609_i: 2-dehydro-D-gluconate:NADP+ 2-oxidoreductase | H(+) + NADPH + 2,5-didehydro-D-gluconate <=> NADP(+) + 2-dehydro-D-gluconate | intracellular | 1.1.1.274 | MetaCyc_GHY0_1564_MONOMER | -
RXN-14014 | (S)-2,3,4,5-tetrahydrodipicolinate(2-) + NADP(+) + H2O <=> (4S)-4-hydroxy-2,3,4,5-tetrahydro-(2S)-dipicolinate + NADPH + H(+) | intracellular | - | MetaCyc_GHY0_1640_MONOMER | -
MNXR5499_i | H(+) + L-xylulose + NADPH <=> NADP(+) + xylitol | intracellular | 1.1.1.10 | MetaCyc_GHY0_1358_MONOMER | -
MNXR7354_i: CoA:NADP+ oxidoreductase | H(+) + CoA-disulfide + NADPH <=> 2 CoA + NADP(+) | intracellular | 1.8.1.14 | MetaCyc_GHY0_174_MONOMER | -